# Nucleotide metabolism - Neobacillus drentensis
KEGG pathway ndt01232
Organism: Neobacillus drentensis (Prokaryotes > Bacteria > Bacilli > Neobacillus)
Derived from the reference map by orthology, which does not show that the pathway is active here.
Class: Pathway map

Deoxyribonucleotide biosynthesis, ADP/GDP/CDP/UDP => dATP/dGTP/dCTP/dUTP (module M00053, complete in this genome)
1) ADP => dADP. dADP + Thioredoxin disulfide + H2O <=> Thioredoxin + ADP (R02017, EC 1.17.4.1). Catalysed by ribonucleoside-diphosphate reductase alpha chain: L1999_18340; ribonucleoside-diphosphate reductase beta chain: L1999_11840, L1999_18335.
2) dADP <=> dATP. ATP + dADP <=> ADP + dATP (R01137, EC 2.7.4.6). Catalysed by nucleoside-diphosphate kinase: ndk (L1999_10400), ndk (L1999_20585).
3) New starting compound: GDP => dGDP. dGDP + Thioredoxin disulfide + H2O <=> GDP + Thioredoxin (R02019, EC 1.17.4.1). Catalysed by ribonucleoside-diphosphate reductase alpha chain: L1999_18340; ribonucleoside-diphosphate reductase beta chain: L1999_11840, L1999_18335.
4) dGDP <=> dGTP. ATP + dGDP <=> ADP + dGTP (R01857, EC 2.7.4.6). Catalysed by nucleoside-diphosphate kinase: ndk.
5) New starting compound: CDP => dCDP. dCDP + Thioredoxin disulfide + H2O <=> Thioredoxin + CDP (R02024, EC 1.17.4.1). Catalysed by ribonucleoside-diphosphate reductase alpha chain: L1999_18340; ribonucleoside-diphosphate reductase beta chain: L1999_11840, L1999_18335.
6) dCDP <=> dCTP. ATP + dCDP <=> ADP + dCTP (R02326, EC 2.7.4.6). Catalysed by nucleoside-diphosphate kinase: ndk.
7) New starting compound: UDP <=> dUDP. dUDP + Thioredoxin disulfide + H2O <=> Thioredoxin + UDP (R02018, EC 1.17.4.1). Catalysed by ribonucleoside-diphosphate reductase alpha chain: L1999_18340; ribonucleoside-diphosphate reductase beta chain: L1999_11840, L1999_18335.
8) dUDP <=> dUTP. ATP + dUDP <=> ADP + dUTP (R02331, EC 2.7.4.6). Catalysed by nucleoside-diphosphate kinase: ndk.

Pyrimidine deoxyribonucleotide biosynthesis, UDP => dTTP (module M00938, complete in this genome)
1) UDP <=> dUDP. Reaction R02018 (L1999_18340, L1999_11840, L1999_18335), as in step 7 of module M00053.
2) dUDP <=> dUTP. Reaction R02331 (ndk), as in step 8 of module M00053.
3) dUTP => dUMP. dUTP + H2O <=> dUMP + Diphosphate (R02100, EC 3.6.1.23). Catalysed by dUTP diphosphatase: dut (L1999_22910).
4) dUMP => dTMP. dUMP + 5,10-Methylenetetrahydrofolate <=> Dihydrofolate + dTMP (R02101, EC 2.1.1.45). Catalysed by thymidylate synthase: L1999_19800.
5) dTMP => dTDP. ATP + dTMP <=> ADP + dTDP (R02094, EC 2.7.4.9). Catalysed by dTMP kinase: tmk (L1999_00185).
6) dTDP <=> dTTP. ATP + dTDP <=> ADP + dTTP (R02093, EC 2.7.4.6). Catalysed by nucleoside-diphosphate kinase: ndk.

Guanine ribonucleotide biosynthesis, IMP => GDP,GTP (module M00050, complete in this genome)
1) IMP => Xanthosine 5'-phosphate. IMP + NAD+ + H2O <=> Xanthosine 5'-phosphate + NADH + H+ (R01130, EC 1.1.1.205). Catalysed by IMP dehydrogenase: guaB (L1999_00075).
2) Xanthosine 5'-phosphate => GMP. ATP + Xanthosine 5'-phosphate + Ammonia <=> AMP + Diphosphate + GMP (R01230, EC 6.3.5.2). Catalysed by GMP synthase (glutamine-hydrolysing): guaA (L1999_01835). Alternatively: ATP + Xanthosine 5'-phosphate + L-Glutamine + H2O <=> AMP + Diphosphate + GMP + L-Glutamate (R01231, EC 6.3.5.2). Catalysed by GMP synthase (glutamine-hydrolysing): guaA.
3) GMP <=> GDP. ATP + GMP <=> ADP + GDP (R00332, EC 2.7.4.8). Catalysed by guanylate kinase: L1999_03030, gmk (L1999_08420).
4) GDP <=> GTP. ATP + GDP <=> ADP + GTP (R00330, EC 2.7.4.6). Catalysed by nucleoside-diphosphate kinase: ndk.

Pyrimidine ribonucleotide biosynthesis, UMP => UDP/UTP,CDP/CTP (module M00052, complete in this genome)
1) UMP <=> UDP. ATP + UMP <=> ADP + UDP (R00158, EC 2.7.4.22). Catalysed by uridylate kinase: pyrH (L1999_08660).
2) UDP <=> UTP. ATP + UDP <=> ADP + UTP (R00156, EC 2.7.4.6). Catalysed by nucleoside-diphosphate kinase: ndk.
3) UTP => CTP. ATP + UTP + Ammonia <=> ADP + Orthophosphate + CTP (R00571, EC 6.3.4.2). Catalysed by CTP synthase: L1999_28650. Alternatively: ATP + UTP + L-Glutamine + H2O <=> ADP + Orthophosphate + CTP + L-Glutamate (R00573, EC 6.3.4.2). Catalysed by CTP synthase: L1999_28650.
4) CTP <=> CDP. ATP + CDP <=> ADP + CTP (R00570, EC 2.7.4.6). Catalysed by nucleoside-diphosphate kinase: ndk.

Adenine ribonucleotide biosynthesis, IMP => ADP,ATP (module M00049, complete in this genome)
1) IMP => N6-(1,2-Dicarboxyethyl)-AMP. GTP + IMP + L-Aspartate <=> GDP + Orthophosphate + N6-(1,2-Dicarboxyethyl)-AMP (R01135, EC 6.3.4.4). Catalysed by adenylosuccinate synthase: L1999_29405.
2) N6-(1,2-Dicarboxyethyl)-AMP => AMP. N6-(1,2-Dicarboxyethyl)-AMP <=> Fumarate + AMP (R01083, EC 4.3.2.2). Catalysed by adenylosuccinate lyase: purB (L1999_02180).
3) AMP <=> ADP. ATP + AMP <=> 2 ADP (R00127, EC 2.7.4.3). Catalysed by adenylate kinase: L1999_00785.
4) ADP <=> ATP. ATP + NDP <=> ADP + Nucleoside triphosphate (R00331, EC 2.7.4.6). Catalysed by nucleoside-diphosphate kinase: ndk.

Adenine ribonucleotide degradation, AMP => Urate (module M00958, partly present)
1) AMP => IMP. Reaction R00181. No gene is listed for this step.
2) IMP => Inosine. IMP + H2O <=> Inosine + Orthophosphate (R01126, EC 3.1.3.5). Catalysed by 2',3'-cyclic-nucleotide 2'-phosphodiesterase / 3'-nucleotidase / 5'-nucleotidase: L1999_25650.
3) From the substrate of step 1: AMP => Adenosine. AMP + H2O <=> Adenosine + Orthophosphate (R00183, EC 3.1.3.5). Catalysed by 2',3'-cyclic-nucleotide 2'-phosphodiesterase / 3'-nucleotidase / 5'-nucleotidase: L1999_25650.
4) Adenosine => Inosine. Adenosine + H2O <=> Inosine + Ammonia (R01560, EC 3.5.4.4). Catalysed by purine-nucleoside/S-methyl-5'-thioadenosine phosphorylase / adenosine deaminase: pgeF (L1999_08300).
5) Inosine <=> Hypoxanthine. Inosine + Orthophosphate <=> Hypoxanthine + alpha-D-Ribose 1-phosphate (R01863, EC 2.4.2.1). Catalysed by purine-nucleoside phosphorylase: L1999_20930; purine-nucleoside phosphorylase: deoD (L1999_19630), deoD (L1999_28145); purine-nucleoside/S-methyl-5'-thioadenosine phosphorylase / adenosine deaminase: pgeF.
6) Hypoxanthine => Xanthine. Hypoxanthine + NAD+ + H2O <=> Xanthine + NADH + H+ (R01768, EC 1.17.1.4). Catalysed by xanthine dehydrogenase molybdenum-binding subunit: L1999_11575, L1999_11585.
7) Xanthine => Urate. Xanthine + NAD+ + H2O <=> Urate + NADH + H+ (R02103, EC 1.17.1.4). Catalysed by xanthine dehydrogenase molybdenum-binding subunit: L1999_11575, L1999_11585.

Guanine ribonucleotide degradation, GMP => Urate (module M00959, partly present)
1) GMP => Guanosine. GMP + H2O <=> Guanosine + Orthophosphate (R01227, EC 3.1.3.5). Catalysed by 2',3'-cyclic-nucleotide 2'-phosphodiesterase / 3'-nucleotidase / 5'-nucleotidase: L1999_25650.
2) Guanosine <=> Guanine. Guanosine + Orthophosphate <=> Guanine + alpha-D-Ribose 1-phosphate (R02147, EC 2.4.2.1). Catalysed by purine-nucleoside phosphorylase: L1999_20930; purine-nucleoside phosphorylase: deoD; purine-nucleoside/S-methyl-5'-thioadenosine phosphorylase / adenosine deaminase: pgeF.
3) Guanine => Xanthine. Guanine + H2O <=> Xanthine + Ammonia (R01676, EC 3.5.4.3). Catalysed by guanine deaminase: L1999_04165.
4) Xanthine => Urate. Reaction R02103 (L1999_11575, L1999_11585), as in step 7 of module M00958.

Further reactions
- Adenine <=> AMP. AMP + Diphosphate <=> Adenine + 5-Phospho-alpha-D-ribose 1-diphosphate (R00190, EC 2.4.2.7). Catalysed by adenine phosphoribosyltransferase: L1999_22290.
- Adenine => Hypoxanthine. Adenine + H2O <=> Hypoxanthine + Ammonia (R01244, EC 3.5.4.2). Catalysed by adenine deaminase: L1999_01680, L1999_02235, ade (L1999_04160).
- Hypoxanthine => IMP. IMP + Diphosphate <=> Hypoxanthine + 5-Phospho-alpha-D-ribose 1-diphosphate (R01132, EC 2.4.2.8). Catalysed by hypoxanthine phosphoribosyltransferase: hpt (L1999_00380).
- GMP => IMP. IMP + Ammonia + NADP+ <=> GMP + NADPH + H+ (R01134, EC 1.7.1.7). Catalysed by GMP reductase: guaC (L1999_18295).
- Deoxyguanosine => dGMP. ATP + Deoxyguanosine <=> ADP + dGMP (R01967, EC 2.7.1.113). Catalysed by deoxyguanosine kinase: L1999_00100.
- dGMP => Deoxyguanosine. dGMP + H2O <=> Deoxyguanosine + Orthophosphate (R01968, EC 3.1.3.5). Catalysed by 2',3'-cyclic-nucleotide 2'-phosphodiesterase / 3'-nucleotidase / 5'-nucleotidase: L1999_25650.
- Deoxyguanosine <=> Guanine. Deoxyguanosine + Orthophosphate <=> Guanine + 2-Deoxy-D-ribose 1-phosphate (R01969, EC 2.4.2.1). Catalysed by purine-nucleoside phosphorylase: L1999_20930; purine-nucleoside phosphorylase: deoD.
- Guanine => GMP. GMP + Diphosphate <=> Guanine + 5-Phospho-alpha-D-ribose 1-diphosphate (R01229, EC 2.4.2.22, 2.4.2.8). Catalysed by hypoxanthine phosphoribosyltransferase: hpt; xanthine phosphoribosyltransferase: L1999_15575.
- dGMP <=> dGDP. ATP + dGMP <=> ADP + dGDP (R02090, EC 2.7.4.8). Catalysed by guanylate kinase: L1999_03030, gmk.
- Uracil => UMP. UMP + Diphosphate <=> Uracil + 5-Phospho-alpha-D-ribose 1-diphosphate (R00966, EC 2.4.2.9). Catalysed by uracil phosphoribosyltransferase: upp (L1999_28550); pyrimidine operon attenuation protein / uracil phosphoribosyltransferase: pyrR (L1999_08350).
- UMP => Uridine. UMP + H2O <=> Uridine + Orthophosphate (R00963, EC 3.1.3.5). Catalysed by 2',3'-cyclic-nucleotide 2'-phosphodiesterase / 3'-nucleotidase / 5'-nucleotidase: L1999_25650.
- Uridine => UMP. ATP + Uridine <=> ADP + UMP (R00964, EC 2.7.1.48). Catalysed by uridine kinase: L1999_14740, udk (L1999_22145).
- Uridine => UMP. GTP + Uridine <=> GDP + UMP (R00968, EC 2.7.1.48). Catalysed by uridine kinase: L1999_14740, udk.
- Uridine <=> Uracil. Uridine + Orthophosphate <=> Uracil + alpha-D-Ribose 1-phosphate (R01876, EC 2.4.2.2). Catalysed by pyrimidine-nucleoside phosphorylase: L1999_20925, L1999_27120.
- CMP => Cytidine. CMP + H2O <=> Cytidine + Orthophosphate (R00511, EC 3.1.3.5). Catalysed by 2',3'-cyclic-nucleotide 2'-phosphodiesterase / 3'-nucleotidase / 5'-nucleotidase: L1999_25650.
- Cytidine => CMP. ATP + Cytidine <=> ADP + CMP (R00513, EC 2.7.1.48). Catalysed by uridine kinase: L1999_14740, udk.
- CMP <=> CDP. ATP + CMP <=> ADP + CDP (R00512, EC 2.7.4.25). Catalysed by CMP/dCMP kinase: cmk (L1999_20670).
- Cytidine => CMP. GTP + Cytidine <=> GDP + CMP (R00517, EC 2.7.1.48). Catalysed by uridine kinase: L1999_14740, udk.
- Cytidine => Uridine. Cytidine + H2O <=> Uridine + Ammonia (R01878, EC 3.5.4.5). Catalysed by cytidine deaminase: L1999_21790, L1999_27115.
- Cytidine <=> Cytosine. Cytidine + Orthophosphate <=> Cytosine + alpha-D-Ribose 1-phosphate (R02296, EC 2.4.2.2). Catalysed by pyrimidine-nucleoside phosphorylase: L1999_20925, L1999_27120.
- dCMP => dUMP. dCMP + H2O <=> dUMP + Ammonia (R01663, EC 3.5.4.12). Catalysed by dCMP deaminase: L1999_22005.
- dUMP => dUDP. ATP + dUMP <=> ADP + dUDP (R02098, EC 2.7.4.9). Catalysed by dTMP kinase: tmk.
- dUMP => Deoxyuridine. dUMP + H2O <=> Deoxyuridine + Orthophosphate (R02102, EC 3.1.3.5). Catalysed by 2',3'-cyclic-nucleotide 2'-phosphodiesterase / 3'-nucleotidase / 5'-nucleotidase: L1999_25650.
- Deoxyuridine => dUMP. ATP + Deoxyuridine <=> ADP + dUMP (R02099, EC 2.7.1.21). Catalysed by thymidine kinase: L1999_28615.
- dCMP => Deoxycytidine. dCMP + H2O <=> Deoxycytidine + Orthophosphate (R01664, EC 3.1.3.5). Catalysed by 2',3'-cyclic-nucleotide 2'-phosphodiesterase / 3'-nucleotidase / 5'-nucleotidase: L1999_25650.
- dCMP <=> dCDP. ATP + dCMP <=> ADP + dCDP (R01665, EC 2.7.4.25). Catalysed by CMP/dCMP kinase: cmk.
- Deoxycytidine => Deoxyuridine. Deoxycytidine + H2O <=> Deoxyuridine + Ammonia (R02485, EC 3.5.4.5). Catalysed by cytidine deaminase: L1999_21790, L1999_27115.
- dTMP => Thymidine. dTMP + H2O <=> Thymidine + Orthophosphate (R01569, EC 3.1.3.5). Catalysed by 2',3'-cyclic-nucleotide 2'-phosphodiesterase / 3'-nucleotidase / 5'-nucleotidase: L1999_25650.
- Thymidine => dTMP. ATP + Thymidine <=> ADP + dTMP (R01567, EC 2.7.1.21). Catalysed by thymidine kinase: L1999_28615.
- Thymidine <=> Thymine. Thymidine + Orthophosphate <=> Thymine + 2-Deoxy-D-ribose 1-phosphate (R01570, EC 2.4.2.2). Catalysed by pyrimidine-nucleoside phosphorylase: L1999_20925, L1999_27120.
- dTTP => dTMP. dTTP + H2O <=> dTMP + Diphosphate (R11323, EC 3.6.1.-). Catalysed by nucleoside triphosphate pyrophosphatase: L1999_22475.
- Adenosine <=> Adenine. Adenosine + Orthophosphate <=> Adenine + alpha-D-Ribose 1-phosphate (R01561, EC 2.4.2.1). Catalysed by purine-nucleoside phosphorylase: L1999_20930; purine-nucleoside phosphorylase: deoD; purine-nucleoside/S-methyl-5'-thioadenosine phosphorylase / adenosine deaminase: pgeF.
- Xanthine => Xanthosine 5'-phosphate. Xanthosine 5'-phosphate + Diphosphate <=> Xanthine + 5-Phospho-alpha-D-ribose 1-diphosphate (R02142, EC 2.4.2.22, 2.4.2.8). Catalysed by hypoxanthine phosphoribosyltransferase: hpt; xanthine phosphoribosyltransferase: L1999_15575.
- Xanthosine 5'-phosphate => Xanthosine. Xanthosine 5'-phosphate + H2O <=> Xanthosine + Orthophosphate (R02719, EC 3.1.3.5). Catalysed by 2',3'-cyclic-nucleotide 2'-phosphodiesterase / 3'-nucleotidase / 5'-nucleotidase: L1999_25650.
- Xanthosine <=> Xanthine. Xanthosine + Orthophosphate <=> Xanthine + alpha-D-Ribose 1-phosphate (R02297, EC 2.4.2.1). Catalysed by purine-nucleoside phosphorylase: L1999_20930; purine-nucleoside phosphorylase: deoD.
- UTP => UMP. UTP + H2O <=> UMP + Diphosphate (R00662, EC 3.6.1.-). Catalysed by nucleoside triphosphate pyrophosphatase: L1999_22475.
- CTP => CMP. CTP + H2O <=> CMP + Diphosphate (R00515, EC 3.6.1.-). Catalysed by nucleoside triphosphate pyrophosphatase: L1999_22475.
- XTP => Xanthosine 5'-phosphate. XTP + H2O <=> Xanthosine 5'-phosphate + Diphosphate (R02720, EC 3.6.1.66). Catalysed by XTP/dITP diphosphohydrolase: L1999_22735.
- dIDP <=> dITP. ATP + dIDP <=> ADP + dITP (R03530, EC 2.7.4.6). Catalysed by nucleoside-diphosphate kinase: ndk.
- dITP => 2'-Deoxyinosine 5'-phosphate. dITP + H2O <=> 2'-Deoxyinosine 5'-phosphate + Diphosphate (R03531, EC 3.6.1.66). Catalysed by XTP/dITP diphosphohydrolase: L1999_22735.
- 2'-Deoxyinosine 5'-phosphate => Deoxyinosine. 2'-Deoxyinosine 5'-phosphate + H2O <=> Deoxyinosine + Orthophosphate (R12958, EC 3.1.3.5). Catalysed by 2',3'-cyclic-nucleotide 2'-phosphodiesterase / 3'-nucleotidase / 5'-nucleotidase: L1999_25650.
- Deoxyinosine <=> Hypoxanthine. Deoxyinosine + Orthophosphate <=> Hypoxanthine + 2-Deoxy-D-ribose 1-phosphate (R02748, EC 2.4.2.1). Catalysed by purine-nucleoside phosphorylase: L1999_20930; purine-nucleoside phosphorylase: deoD.
- XTP => XDP. XTP + H2O <=> XDP + Orthophosphate (R12589, EC 3.6.1.73). Catalysed by inosine/xanthosine triphosphatase: L1999_23370.
- ITP => IDP. ITP + H2O <=> IDP + Orthophosphate (R00719, EC 3.6.1.73). Catalysed by inosine/xanthosine triphosphatase: L1999_23370.
- IDP <=> ITP. ATP + IDP <=> ADP + ITP (R00722, EC 2.7.4.6). Catalysed by nucleoside-diphosphate kinase: ndk.
- dAMP <=> dADP. ATP + dAMP <=> ADP + dADP (R01547, EC 2.7.4.3). Catalysed by adenylate kinase: L1999_00785.
- dAMP => Deoxyadenosine. dAMP + H2O <=> Deoxyadenosine + Orthophosphate (R02088, EC 3.1.3.5). Catalysed by 2',3'-cyclic-nucleotide 2'-phosphodiesterase / 3'-nucleotidase / 5'-nucleotidase: L1999_25650.
- Deoxyadenosine <=> Adenine. Deoxyadenosine + Orthophosphate <=> Adenine + 2-Deoxy-D-ribose 1-phosphate (R02557, EC 2.4.2.1). Catalysed by purine-nucleoside phosphorylase: L1999_20930; purine-nucleoside phosphorylase: deoD.

Modules complete in this genome
- Adenine ribonucleotide biosynthesis, IMP => ADP,ATP (M00049)
- Guanine ribonucleotide biosynthesis, IMP => GDP,GTP (M00050)
- Pyrimidine ribonucleotide biosynthesis, UMP => UDP/UTP,CDP/CTP (M00052)
- Deoxyribonucleotide biosynthesis, ADP/GDP/CDP/UDP => dATP/dGTP/dCTP/dUTP (M00053)
- Pyrimidine deoxyribonucleotide biosynthesis, UDP => dTTP (M00938)
